One subsystem of SRR9274601.asm1 (Gibbons-Lab/2021_microbiome_course_data), a genome-scale metabolic model of an organism or community that the file does not name: 11 reactions and 7 genes.
The model file names no subsystems; reactions are grouped by the subsystem or pathway that their identifiers have in BiGG, VMH, KEGG or MetaCyc, so a group may be only a fragment of its pathway.

reaction | equation | compartment | EC | gene rule | PMID
DGTP:pyruvate 2-O-phosphotransferase, cytosol | DGDP + H+ + Phosphoenolpyruvate -> DGTP + Pyruvate | cytosol | 2.7.1.40 | k141_149_70 | -
ANTDR | ATP + Reduced FMN -> DATP + FMN C17H19N4O9P + H2O | cytosol | - | k141_178_48 | -
AP3S | ADP + ATP + 4 H+ -> P1,P3-Bis(5-adenosyl) triphosphate + Diphosphate | cytosol | - | k141_173_121 | -
TPHAP | H2O + P1,P3-Bis(5-adenosyl) triphosphate -> ADP + AMP + 5 H+ | cytosol | - | - | -
ATAH_1 | Allantoate + H2O <-> (-)-Ureidoglycolate + Urea | cytosol | - | - | -
Deoxyguanosine kinase | ATP + Deoxyguanosine -> ADP + DGMP + H+ | cytosol | 2.7.1.113, 2.7.1.145, 2.7.1.74 | k141_178_37 | -
GDPDPKE | ATP + GTP + 6 H+ -> AMP + PppGpp | cytosol | - | k141_244_33 | -
PPGPPDPE | H2O + PppGpp -> GTP + 7 H+ + Diphosphate | cytosol | - | k141_244_33 | -
Nucleoside diphosphate kinase  ATPIDP | ATP + IDP <-> ADP + ITP | cytosol | 2.7.4.6 | k141_104_35 or k141_284_100 | -
RNTR2_2 | Reduced FMN + GTP -> DGTP + FMN C17H19N4O9P + H2O | cytosol | - | k141_178_48 | -
DATP:pyruvate O2-phosphotransferase Purine metabolism EC:2.7.1.40 | DADP + H+ + Phosphoenolpyruvate -> DATP + Pyruvate | cytosol | 2.7.1.40 | k141_149_70 | -

Genes: k141_149_70, k141_178_48, k141_173_121, k141_178_37, k141_244_33, k141_104_35, k141_284_100

Subsystem: Purine metabolism